Ubiquinone and other terpenoid-quinone biosynthesis in Salmonella enterica subsp enterica serovar Enteritidis str 77 2659
Subsystem of AGORA2 Salmonella enterica subsp enterica serovar Enteritidis str 77 2659, a genome-scale metabolic model of Salmonella enterica subsp enterica serovar Enteritidis str 77 2659, version 2.01. It holds 24 reactions and 18 genes.

- 2-Octaprenyl-3-methyl-6-methoxy-1,4-benzoquinone + NADPH + O2 -> H2O + NADP+ + 2-Octaprenyl-3-methyl-5-hydroxy-6-methoxy-1,4-benzoquinone in the cytosol. oxidoreductase (EC 1.14.13.-), encoded by 926035.3.4296_16.peg.
- S-Adenosyl-L-methionine + 2-Octaprenyl-3-methyl-5-hydroxy-6-methoxy-1,4-benzoquinone <-> S-Adenosyl-L-homocysteine + Ubiquinone-8 in the cytosol. 3-demethylubiquinone-9 3-o-methyltransferase (EC 2.1.1.64), encoded by 926035.3.3402_11.peg or 926035.3.3402_11.peg or 926035.3.68_11.peg or 926035.3.68_11.peg.
- 2-Demethylmenaquinone 8 + S-Adenosyl-L-methionine <-> S-Adenosyl-L-homocysteine + H+ + Menaquinone 8 in the cytosol. S-adenosylmethione:2-demthylmenaquinone methyltransferase (menaquinone 8), encoded by 926035.3.2957.peg.
- 2-Demethylmenaquinol 8 + S-Adenosyl-L-methionine -> S-Adenosyl-L-homocysteine + H+ + Menaquinol 8 in the cytosol. S-adenosylmethione:2-demthylmenaquinole methyltransferase (menaquinone 8) (EC 2.1.1.163), no gene assigned.
- chorismate -> 4-hydroxybenzoate + Pyruvate in the cytosol. Chorismate pyruvate lyase (EC 4.1.3.40), encoded by 926035.3.1370_1.peg.
- 4-hydroxybenzoate + all-trans-Octaprenyl diphosphate -> 3-Octaprenyl-4-hydroxybenzoate + Diphosphate in the cytosol. Hydroxybenzoate octaprenyltransferase (EC 2.5.1.39), encoded by 926035.3.1369_4.peg.
- 3-Octaprenyl-4-hydroxybenzoate + H+ -> 2-Octaprenylphenol + CO2 in the cytosol. Octaprenyl-hydroxybenzoate decarboxylase (EC 4.1.1.-), encoded by 926035.3.2965_6.peg.
- 2-Octaprenylphenol + H+ + NADPH + O2 -> 2-Octaprenyl-6-hydroxyphenol + H2O + NADP+ in the cytosol. R04987 (EC 1.14.13.-), encoded by 926035.3.2515.peg.
- 2-Octaprenyl-6-hydroxyphenol + S-Adenosyl-L-methionine -> 2-Octaprenyl-6-methoxyphenol + S-Adenosyl-L-homocysteine + H+ in the cytosol. 2-octaprenyl-6-hydroxyphenol methylase (EC 2.1.1.222, 2.1.1.64), encoded by 926035.3.3402_11.peg or 926035.3.3402_11.peg or 926035.3.68_11.peg or 926035.3.68_11.peg.
- 2-Octaprenyl-6-methoxyphenol + O2 -> 2-Octaprenyl-6-methoxy-1,4-benzoquinone + H2O in the cytosol. 2-octaprenyl-6-methoxyphenol hydroxylase (EC 1.14.13.-), encoded by 926035.3.2516.peg.
- 2-Octaprenyl-6-methoxyphenol + 2 ATP + 3 H2O + NAD+ -> 2-Octaprenyl-6-methoxy-1,4-benzoquinol + 2 ADP + 3 H+ + NADH + 2 phosphate in the cytosol. 2-octaprenyl-6-methoxyphenol hydroxylase (anaerobic) (EC 1.14.13.-), no gene assigned.
- 2-Octaprenyl-6-methoxy-1,4-benzoquinol + S-Adenosyl-L-methionine -> 2-Octaprenyl-3-methyl-6-methoxy- 1,4-benzoquinol + S-Adenosyl-L-homocysteine + H+ in the cytosol. 2-Octaprenyl-6-methoxy-benzoquinol methylase (EC 2.1.1.201), no gene assigned.
- 2-Octaprenyl-3-methyl-6-methoxy- 1,4-benzoquinol + 2 ATP + 3 H2O + NAD+ -> 2-Octaprenyl-3-methyl-5-hydroxy-6-methoxy-1,4-benzoquinol + 2 ADP + 3 H+ + NADH + 2 phosphate in the cytosol. 2-Octaprenyl-3-methyl-6-methoxy-1,4-benzoquinol hydroxylase (anaerobic) (EC 1.14.13.-), no gene assigned.
- 2-Octaprenyl-3-methyl-5-hydroxy-6-methoxy-1,4-benzoquinol + S-Adenosyl-L-methionine -> S-Adenosyl-L-homocysteine + H+ + Ubiquinol-8 in the cytosol. 3-Dimethylubiquinonol 3-methyltransferase (EC 2.1.1.64), no gene assigned.
- 2-Octaprenylphenol + 2 ATP + 3 H2O + NAD+ -> 2-Octaprenyl-6-hydroxyphenol + 2 ADP + 3 H+ + NADH + 2 phosphate in the cytosol. 2-Octaprenylphenol hydroxylase (anaerobic), no gene assigned.
- chorismate <-> Isochorismate in the cytosol. isochorismate synthase (EC 5.4.99.6), encoded by 926035.3.3437.peg.
- 2-Oxoglutarate + H+ + Isochorismate -> 2-Succinyl-5-enolpyruvyl-6-hydroxy-3-cyclohexene-1-carboxylate + CO2 in the cytosol. 2-succinyl-5-enolpyruvyl-6-hydroxy-3-cyclohexene-1-carboxylic-acid synthase (EC 2.2.1.9), encoded by 926035.3.3436.peg.
- 2-Succinyl-5-enolpyruvyl-6-hydroxy-3-cyclohexene-1-carboxylate -> 2-Succinyl-6-hydroxy-2,4-cyclohexadiene-1-carboxylate + Pyruvate in the cytosol. 2-succinyl-6-hydroxy-2,4-cyclohexadiene-1-carboxylate synthase (EC 4.2.99.20), encoded by 926035.3.3435.peg.
- 2-Succinyl-6-hydroxy-2,4-cyclohexadiene-1-carboxylate -> H2O + o-Succinylbenzoate in the cytosol. O-succinylbenzoate-CoA synthase (EC 4.2.1.-), encoded by 926035.3.3433.peg.
- ATP + CoA + o-Succinylbenzoate -> AMP + Diphosphate + O-Succinylbenzoyl-CoA in the cytosol. o-succinylbenzoate-CoA ligase (EC 6.2.1.26), encoded by 926035.3.3432.peg.
- H+ + O-Succinylbenzoyl-CoA -> 1,4-Dihydroxy-2-naphthoyl-CoA + H2O in the cytosol. 1,4-dihydroxy-2-naphthoyl-CoA synthase, encoded by SEEE2659_RS39870.
- 1,4-Dihydroxy-2-naphthoyl-CoA + H2O -> CoA + 1,4-Dihydroxy-2-naphthoate + H+ in the cytosol. 1,4-dihydroxy-2-naphthoyl-CoA hydrolase, encoded by 926035.3.3644.peg.
- 1,4-Dihydroxy-2-naphthoate + all-trans-Octaprenyl diphosphate -> 2-Demethylmenaquinone 8 + CO2 + H+ + Diphosphate in the cytosol. 1,4-dihydroxy-2-naphthoate octaprenyltransferase, encoded by 926035.3.1894.peg.
- O-Succinylbenzoyl-CoA -> CoA + 1,4-Dihydroxy-2-naphthoate in the cytosol. naphthoate synthase (EC 4.1.3.36), encoded by 926035.3.3434.peg.